Generated by homology with MetaCyc database (JunGeng/Microbiota-D3): thiazole biosynthesis II (aerobic bacteria)
Organism: Dorea longicatena DSM 13814
4 reactions and 6 genes.

1. 1-deoxy-D-xylulose-5-phosphate synthase;1-deoxy-D-xylulose 5-phosphate synthase;1-deoxyxylulose-5-phosphate synthase, EC 2.2.1.7
   D-glyceraldehyde 3-phosphate + H+ + pyruvate -> CO2 + 1-deoxy-D-xylulose 5-phosphate  (system)
   Genes: dxs or NQ508_RS00495 or NQ508_RS12950

2. thiazole synthase;1-deoxy-D-xylulose 5-phosphate:thiol sulfurtransferase, EC 2.8.1.10
   2-iminoacetate + 1-deoxy-D-xylulose 5-phosphate + C-terminal Gly-NH-CH(2)-C(O)SH residue -> 2-[(2R,5Z)-2-carboxy-4-methylthiazol-5(2H)-ylidene]ethyl phosphate + C-terminal Gly-Gly residue + 2 H2O  (system)
   Genes: NQ508_RS03290
   Evidence: PMID 14567704

3. cysteine desulfurase;L-cysteine:[protein cysteine] sulfurtransferase
   L-cysteine + -Cys- -> L-alanine + C15812  (system)
   Genes: nifS or NQ508_RS04865

4. cysteine desulfurtrase
   Adenylated-ThiS-Proteins + A(H2) + C15812 -> AMP + an oxidized electron carrier + -Cys- + 2 H+ + C-terminal Gly-NH-CH(2)-C(O)SH residue  (system)
   Genes: NQ508_RS04865

Genes: nifS, NQ508_RS04865, dxs, NQ508_RS00495, NQ508_RS12950, NQ508_RS03290